One subsystem of EMBL GEMs Trueperella pyogenes TP6375, a genome-scale metabolic model of Trueperella pyogenes TP6375: 12 reactions and 8 genes.
The model file names no subsystems; reactions are grouped by the subsystem or pathway that their identifiers have in BiGG, VMH, KEGG or MetaCyc, so a group may be only a fragment of its pathway.

- 4-Aminobutanoate + 2-Oxoglutarate → L-Glutamate + Succinic semialdehyde in the cytosol. 4-aminobutyrate transaminase (EC 2.6.1.19), encoded by WP_025297067.1.
- Acetyl-CoA + L-Glutamate → N-Acetyl-L-glutamate + CoA + H+ in the cytosol. N-acetylglutamate synthase (EC 2.3.1.1), no gene assigned.
- N2-Acetyl-L-ornithine + 2-Oxoglutarate ⇌ N-Acetyl-L-glutamate 5-semialdehyde + L-Glutamate in the cytosol. Acetylornithine transaminase (EC 2.6.1.11), encoded by WP_025295948.1.
- N-Acetyl-L-glutamate 5-semialdehyde + H2O → Acetate + L-Glutamate 5-semialdehyde in the cytosol. N-acetylornithine deacetylase, encoded by WP_025295628.1.
- L-Glutamate 5-semialdehyde → 1-Pyrroline-5-carboxylate + H+ + H2O in the cytosol. L-glutamate 5-semialdehyde dehydratase (spontaneous), spontaneous (no gene).
- 1-Pyrroline-5-carboxylate + 2 H2O + NAD+ → L-Glutamate + H+ + NADH in the cytosol. 1-pyrroline-5-carboxylate dehydrogenase (EC 1.5.1.12), encoded by WP_038567289.1.
- 1-Pyrroline-5-carboxylate + 2 H+ + NADPH → NADP+ + L-Proline in the cytosol. Pyrroline-5-carboxylate reductase (EC 1.5.1.2), encoded by WP_025295892.1.
- FAD + L-Proline → 1-Pyrroline-5-carboxylate + FADH2 + H+ in the cytosol. Proline dehydrogenase (EC 1.5.99.8), encoded by WP_038567289.1.
- 1-Pyrroline-5-carboxylate + 2 H+ + NADH → NAD+ + L-Proline in the cytosol. Pyrroline-5-carboxylate reductase(nadh) (EC 1.5.99.8), encoded by WP_025295892.1.
- N2-Acetyl-L-ornithine + H2O → Acetate + Ornithine in the cytosol. Acetylornithine deacetylase (EC 3.5.1.16), encoded by WP_025295628.1.
- Carbamoyl phosphate + Ornithine ⇌ L-Citrulline + H+ + Phosphate in the cytosol. Ornithine carbamoyltransferase (EC 2.1.3.3), encoded by WP_024963856.1.
- 2 ATP + L-Glutamine + H2O + Bicarbonate → 2 ADP + Carbamoyl phosphate + L-Glutamate + 2 H+ + Phosphate in the cytosol. Carbamoyl-phosphate synthase (glutamine-hydrolysing) (EC 6.3.5.5), encoded by WP_025295685.1 or WP_038567040.1 or (WP_025295685.1 and WP_038567040.1).

Genes: WP_025297067.1, WP_025295628.1, WP_025295948.1, WP_025295685.1, WP_038567040.1, WP_024963856.1, WP_038567289.1, WP_025295892.1

Subsystem: Arginine and proline metabolism